SRR9222132.asm1 (Gibbons-Lab/2021_microbiome_course_data): ATP-driven transport
Organism: an organism or community that the file does not name
12 reactions and 18 genes.
The model file names no subsystems; reactions are grouped by the subsystem or pathway that their identifiers have in BiGG, VMH, KEGG or MetaCyc, so a group may be only a fragment of its pathway.

- L-Arginine [extracellular space] + ATP [cytosol] + H2O [cytosol] -> ADP [cytosol] + L-Arginine [cytosol] + H+ [cytosol] + Phosphate [cytosol]. L-arginine transport via ABC system (EC 3.6.3.21), encoded by k141_104_8 or k141_112_72 or k141_112_73 or k141_11_8 or k141_11_9 or (k141_112_72 and k141_112_73 and k141_122_82) or (k141_112_72 and k141_11_7 and k141_122_88).
- L-Asparagine [extracellular space] + ATP [cytosol] + H2O [cytosol] -> ADP [cytosol] + L-Asparagine [cytosol] + H+ [cytosol] + Phosphate [cytosol]. L-asparagine transport via ABC system, encoded by k141_104_8 or k141_112_72 or k141_112_73 or k141_11_8 or k141_11_9.
- ATP [cytosol] + Glycine [extracellular space] + H2O [cytosol] -> ADP [cytosol] + Glycine [cytosol] + H+ [cytosol] + Phosphate [cytosol]. Glycine transport via ABC system, encoded by k141_104_8 or k141_112_72 or k141_112_73 or k141_11_8 or k141_11_9.
- ATP [cytosol] + H2O [cytosol] + L-Lysine [extracellular space] -> ADP [cytosol] + H+ [cytosol] + L-Lysine [cytosol] + Phosphate [cytosol]. L-lysine transport via ABC system (EC 3.6.3.21), encoded by k141_104_8 or k141_112_72 or k141_112_73 or k141_11_8 or k141_11_9 or k141_122_167.
- ATP [cytosol] + H2O [cytosol] + Sodium [extracellular space] -> ADP [cytosol] + H+ [cytosol] + Sodium [cytosol] + Phosphate [cytosol]. NAabc, encoded by k141_70_120 or k141_78_2.
- ATP [cytosol] + H2O [cytosol] + Nitrate [extracellular space] -> ADP [cytosol] + H+ [cytosol] + Nitrate [cytosol] + Phosphate [cytosol]. NO3abc, encoded by k141_72_153.
- ATP [cytosol] + H2O [cytosol] + L-Phenylalanine [extracellular space] -> ADP [cytosol] + H+ [cytosol] + L-Phenylalanine [cytosol] + Phosphate [cytosol]. PHEabc, encoded by k141_104_8 or k141_112_72 or k141_112_73 or k141_11_8 or k141_11_9.
- ATP [cytosol] + H2O [cytosol] + Raffinose [extracellular space] -> ADP [cytosol] + H+ [cytosol] + Phosphate [cytosol] + Raffinose [cytosol]. Raffinose transport via ABC system (import), encoded by k141_35_117 and k141_70_30.
- ATP [cytosol] + H2O [cytosol] + L-Serine [extracellular space] -> ADP [cytosol] + H+ [cytosol] + Phosphate [cytosol] + L-Serine [cytosol]. L-serine transport via ABC system, encoded by k141_104_8 or k141_112_72 or k141_112_73 or k141_11_8 or k141_11_9.
- ATP [cytosol] + H2O [cytosol] + L-Threonine [extracellular space] -> ADP [cytosol] + H+ [cytosol] + Phosphate [cytosol] + L-Threonine [cytosol]. L-threonine transport via ABC system, encoded by k141_104_8 or k141_112_72 or k141_112_73 or k141_11_8 or k141_11_9 or (k141_72_10 and k141_72_7 and k141_72_8 and k141_72_9).
- ATP [cytosol] + H2O [cytosol] + L-Tryptophan [extracellular space] -> ADP [cytosol] + H+ [cytosol] + Phosphate [cytosol] + L-Tryptophan [cytosol]. TRPabc, encoded by k141_104_8 or k141_112_72 or k141_112_73 or k141_11_8 or k141_11_9.
- ATP [cytosol] + H2O [cytosol] + L-Tyrosine [extracellular space] -> ADP [cytosol] + H+ [cytosol] + Phosphate [cytosol] + L-Tyrosine [cytosol]. TYRabc, encoded by k141_104_8 or k141_112_72 or k141_112_73 or k141_11_8 or k141_11_9.

Genes: k141_104_8, k141_112_72, k141_112_73, k141_11_8, k141_11_9, k141_122_82, k141_11_7, k141_122_88, k141_122_167, k141_70_120, k141_78_2, k141_72_153, k141_35_117, k141_70_30, k141_72_10, k141_72_7, k141_72_8, k141_72_9